One subsystem of Generated by homology with MetaCyc database (JunGeng/Microbiota-D3), a genome-scale metabolic model of an organism or community that the file does not name: 3 reactions and 3 genes.

1. L-ornithine carbamoyltransferase;ornithine carbamoyltransferase, catabolic, EC 2.1.3.3
   carbamoyl phosphate + L-ornithine ⇌ L-citrulline + H+ + phosphate  (system)
   Genes: WP_012739901.1

2. arginosuccinate synthetase;argininosuccinate synthase, EC 6.3.4.5
   ATP + L-aspartate + L-citrulline → AMP + L-arginino-succinate + diphosphate + H+  (system)
   Genes: WP_012738841.1

3. argininosuccinate lyase;argininosuccinase, EC 4.3.2.1
   L-arginino-succinate ⇌ L-arginine + fumarate  (system)
   Genes: WP_012739450.1

Genes: WP_012738841.1, WP_012739450.1, WP_012739901.1

Subsystem: urea cycle